Mada85 (Talon-Jost/SynCom): L-isoleucine degradation I
Organism: an organism or community that the file does not name
31 reactions and 13 genes.

1. Succinyl-CoA:acetyl-CoA C-acyltransferase (rxn00598_c0), EC 2.3.1.9, 2.3.1.16
   CoA + 3-Oxoadipyl-CoA => Acetyl-CoA + Succinyl-CoA  (cytosol)
   Genes: gnl_DSMZ_unitig_0_quiver_consensus_1499749_1501008 or gnl_DSMZ_unitig_0_quiver_consensus_2292460_2293506

2. acetyl-CoA:propanoyl-CoA 2-C-acetyltransferase (rxn00676_c0), EC 2.3.1.9, 2.3.1.16
   Acetyl-CoA + Propionyl-CoA <=> CoA + 2-Methylacetoacetyl-CoA  (cytosol)
   Genes: gnl_DSMZ_unitig_0_quiver_consensus_1499749_1501008 or gnl_DSMZ_unitig_0_quiver_consensus_2292460_2293506

3. (2S,3S)-3-hydroxy-2-methylbutanoyl-CoA:NAD+ oxidoreductase (rxn02933_c0), EC 1.1.1.178
   NAD + 2-methyl-3-hydroxy-butyryl-CoA <=> H+ + NADH + 2-Methylacetoacetyl-CoA  (cytosol)
   Genes: gnl_DSMZ_unitig_0_quiver_consensus_114985_115566

4. 3-hydroxy-2-methylbutyryl-CoA-dehydrogenase (rxn13419_c0), EC 1.1.1.178
   NAD + 3-Hydroxy-2-methyl-butyryl-CoA <=> 2 H+ + NADH + 2-Methylacetoacetyl-CoA  (cytosol)
   Genes: gnl_DSMZ_unitig_0_quiver_consensus_114985_115566

5. butanoyl-CoA:acetyl-CoA C-butanoyltransferase (rxn00874_c0), EC 2.3.1.9, 2.3.1.16
   Acetyl-CoA + Butyryl-CoA <=> CoA + 3-Oxohexanoyl-CoA  (cytosol)
   Genes: gnl_DSMZ_unitig_0_quiver_consensus_1499749_1501008 or gnl_DSMZ_unitig_0_quiver_consensus_2292460_2293506

6. Octanoyl-CoA:acetyl-CoA C-acyltransferase (rxn02680_c0), EC 2.3.1.9, 2.3.1.16
   Acetyl-CoA + Octanoyl-CoA <=> CoA + 3-Oxodecanoyl-CoA  (cytosol)
   Genes: gnl_DSMZ_unitig_0_quiver_consensus_1499749_1501008 or gnl_DSMZ_unitig_0_quiver_consensus_2292460_2293506

7. myristoyl-CoA:acetylCoA C-myristoyltransferase (rxn02804_c0), EC 2.3.1.9, 2.3.1.16
   Acetyl-CoA + Myristoyl-CoA <=> CoA + 3-Oxopalmitoyl-CoA  (cytosol)
   Genes: gnl_DSMZ_unitig_0_quiver_consensus_1499749_1501008 or gnl_DSMZ_unitig_0_quiver_consensus_2292460_2293506

8. Decanoyl-CoA:acetyl-CoA C-acyltransferase (rxn03243_c0), EC 2.3.1.9, 2.3.1.16
   Acetyl-CoA + Decanoyl-CoA <=> CoA + 3-Oxododecanoyl-CoA  (cytosol)
   Genes: gnl_DSMZ_unitig_0_quiver_consensus_1499749_1501008 or gnl_DSMZ_unitig_0_quiver_consensus_2292460_2293506

9. Hexanoyl-CoA:acetyl-CoA C-acyltransferase (rxn03248_c0), EC 2.3.1.9, 2.3.1.16
   Acetyl-CoA + Hexanoyl-CoA <=> CoA + 3-Oxooctanoyl-CoA  (cytosol)
   Genes: gnl_DSMZ_unitig_0_quiver_consensus_1499749_1501008 or gnl_DSMZ_unitig_0_quiver_consensus_2292460_2293506

10. rxn03796 (rxn03796_c0), EC 2.3.1.9, 2.3.1.16
   CoA + Benzoyl acetyl-CoA <=> H+ + Acetyl-CoA + Benzoyl-CoA  (cytosol)
   Genes: gnl_DSMZ_unitig_0_quiver_consensus_1499749_1501008 or gnl_DSMZ_unitig_0_quiver_consensus_2292460_2293506

11. Acyl-CoA:acetyl-CoA C-acyltransferase (rxn05831_c0), EC 2.3.1.9, 2.3.1.16
   Acetyl-CoA + Acyl-CoA <=> CoA + 3-Oxoacyl-CoA  (cytosol)
   Genes: gnl_DSMZ_unitig_0_quiver_consensus_1499749_1501008 or gnl_DSMZ_unitig_0_quiver_consensus_2292460_2293506

12. Lauroyl-CoA:acetyl-CoA C-acyltransferase (rxn06510_c0), EC 2.3.1.9, 2.3.1.16
   Acetyl-CoA + Lauroyl-CoA <=> CoA + 3-Oxotetradecanoyl-CoA  (cytosol)
   Genes: gnl_DSMZ_unitig_0_quiver_consensus_1499749_1501008 or gnl_DSMZ_unitig_0_quiver_consensus_2292460_2293506

13. rxn07681 (rxn07681_c0), EC 2.3.1.9, 2.3.1.16
   Acetyl-CoA + OPC6-CoA <=> CoA + 3-Oxo-OPC8-CoA  (cytosol)
   Genes: gnl_DSMZ_unitig_0_quiver_consensus_1499749_1501008 or gnl_DSMZ_unitig_0_quiver_consensus_2292460_2293506

14. rxn07685 (rxn07685_c0), EC 2.3.1.9, 2.3.1.16
   Acetyl-CoA + OPC4-CoA <=> CoA + 3-Oxo-OPC6-CoA  (cytosol)
   Genes: gnl_DSMZ_unitig_0_quiver_consensus_1499749_1501008 or gnl_DSMZ_unitig_0_quiver_consensus_2292460_2293506

15. rxn07689 (rxn07689_c0), EC 2.3.1.9, 2.3.1.16
   Acetyl-CoA + (+)-7-Isojasmonic acid CoA <=> CoA + 3-Oxo-OPC4-CoA  (cytosol)
   Genes: gnl_DSMZ_unitig_0_quiver_consensus_1499749_1501008 or gnl_DSMZ_unitig_0_quiver_consensus_2292460_2293506

16. rxn07727 (rxn07727_c0), EC 2.3.1.9, 2.3.1.16
   Acetyl-CoA + (4Z,7Z,10Z,13Z,16Z,19Z)-Docosahexaenoyl-CoA <=> CoA + (6Z,9Z,12Z,15Z,18Z,21Z)-3-Oxotetracosahexa-6,9,12,15,18,21-enoyl-CoA  (cytosol)
   Genes: gnl_DSMZ_unitig_0_quiver_consensus_1499749_1501008 or gnl_DSMZ_unitig_0_quiver_consensus_2292460_2293506

17. rxn07743 (rxn07743_c0), EC 2.3.1.9, 2.3.1.16
   Acetyl-CoA + (4Z,7Z,10Z,13Z,16Z)-Docosapentaenoyl-CoA <=> CoA + (6Z,9Z,12Z,15Z,18Z)-3-Oxotetracosapenta-6,9,12,15,18-enoyl-CoA  (cytosol)
   Genes: gnl_DSMZ_unitig_0_quiver_consensus_1499749_1501008 or gnl_DSMZ_unitig_0_quiver_consensus_2292460_2293506

18. 7-methyl-3-oxo-6-octenoyl-CoA:acetyl-CoA C-acyltransferase (rxn07880_c0), EC 2.3.1.9, 2.3.1.16
   CoA + 7-Methyl-3-oxo-6-octenoyl-CoA <=> Acetyl-CoA + 5-Methylhex-4-enoyl-CoA  (cytosol)
   Genes: gnl_DSMZ_unitig_0_quiver_consensus_1499749_1501008 or gnl_DSMZ_unitig_0_quiver_consensus_2292460_2293506

19. 3-methylcrotonyl-CoA:acetyl-CoA C-acyltransferase (rxn07884_c0), EC 2.3.1.9, 2.3.1.16
   CoA + 5-Methyl-3-oxo-4-hexenoyl-CoA <=> H+ + Acetyl-CoA + Dimethylacryloyl-CoA  (cytosol)
   Genes: gnl_DSMZ_unitig_0_quiver_consensus_1499749_1501008 or gnl_DSMZ_unitig_0_quiver_consensus_2292460_2293506

20. L-Leucine:2-oxoglutarate aminotransferase (rxn00806_c0), EC 2.6.1.42
   2-Oxoglutarate + L-Leucine <=> L-Glutamate + 4MOP  (cytosol)
   Genes: gnl_DSMZ_unitig_0_quiver_consensus_943198_944280

21. L-Valine:2-oxoglutarate aminotransferase (rxn00903_c0), EC 2.6.1.42
   2-Oxoglutarate + L-Valine <=> L-Glutamate + 3-Methyl-2-oxobutanoate  (cytosol)
   Genes: gnl_DSMZ_unitig_0_quiver_consensus_943198_944280

22. L-Isoleucine:2-oxoglutarate aminotransferase (rxn01575_c0), EC 2.6.1.42
   2-Oxoglutarate + L-Isoleucine <=> L-Glutamate + 3MOP  (cytosol)
   Genes: gnl_DSMZ_unitig_0_quiver_consensus_943198_944280

23. (S)-3-methyl-2-oxopentanoate:NAD+ 2-oxidoreductase (CoA-methylbutanoylating) (rxn02269_c0), EC 1.2.1.25
   NAD + CoA + 3MOP => CO2 + NADH + 2-Methylbutyryl-CoA  (cytosol)
   Genes: gnl_DSMZ_unitig_0_quiver_consensus_1345221_1343824 and gnl_DSMZ_unitig_0_quiver_consensus_2909720_2908755

24. 3-methyl-2-oxobutanoate:NAD+ oxidoreductase (CoA-mehtylpropanoylating) (rxn00899_c0), EC 1.2.1.25
   NAD + CoA + 3-Methyl-2-oxobutanoate => CO2 + NADH + Isobutyryl-CoA  (cytosol)
   Genes: gnl_DSMZ_unitig_0_quiver_consensus_1345221_1343824 and gnl_DSMZ_unitig_0_quiver_consensus_2909720_2908755

25. 4-methyl-2-oxopentanoate:NAD+ oxidoreductase (CoA-mehtylpropanoylating) (rxn01207_c0), EC 1.2.1.25
   NAD + CoA + 4MOP => CO2 + NADH + Isovaleryl-CoA  (cytosol)
   Genes: gnl_DSMZ_unitig_0_quiver_consensus_1345221_1343824 and gnl_DSMZ_unitig_0_quiver_consensus_2909720_2908755

26. (S)-3-Hydroxybutanoyl-CoA hydro-lyase (rxn02167_c0), EC 4.2.1.55
   (S)-3-Hydroxybutyryl-CoA <=> H2O + Crotonyl-CoA  (cytosol)
   Genes: gnl_DSMZ_unitig_0_quiver_consensus_893331_894056

27. (3R)-3-Hydroxybutanoyl-CoA hydro-lyase (rxn02168_c0), EC 4.2.1.55
   (R)-3-Hydroxybutanoyl-CoA <=> H2O + Crotonyl-CoA  (cytosol)
   Genes: gnl_DSMZ_unitig_0_quiver_consensus_893331_894056

28. rxn03874 (rxn03874_c0), EC 4.2.1.55
   H2O + H+ + Crotonyl-CoA <=> 3-Hydroxybutanoyl-CoA  (cytosol)
   Genes: gnl_DSMZ_unitig_0_quiver_consensus_893331_894056

29. 2-methyl-branched-chain-acyl-CoA:NAD+ 2-oxidoreductase (rxn02267_c0), EC 1.3.8.5, 1.3.1.52
   H+ + NADH + Tiglyl-CoA => NAD + 2-Methylbutyryl-CoA  (cytosol)
   Genes: gnl_DSMZ_unitig_0_quiver_consensus_2367144_2365978 or gnl_DSMZ_unitig_0_quiver_consensus_2391912_2390740 or gnl_DSMZ_unitig_0_quiver_consensus_2676376_2675216 or gnl_DSMZ_unitig_0_quiver_consensus_3282201_3283349 or gnl_DSMZ_unitig_0_quiver_consensus_347821_346730 or gnl_DSMZ_unitig_0_quiver_consensus_702856_704010

30. acetyl-CoA C-acyltransferase, putative / 3-ketoacyl-CoA thiolase, putative (rxn03288_c0), EC 2.3.1.9, 2.3.1.16
   CoA + 3alpha,7alpha-Dihydroxy-5beta-24-oxocholestanoyl-CoA => Propionyl-CoA + Chenodeoxyglycocholoyl-CoA  (cytosol)
   Genes: gnl_DSMZ_unitig_0_quiver_consensus_1499749_1501008 or gnl_DSMZ_unitig_0_quiver_consensus_2292460_2293506

31. 3-ketoacyl-CoA thiolase (rxn08767_c0), EC 2.3.1.9, 2.3.1.16
   CoA + 3-Oxostearoyl-CoA => H+ + Acetyl-CoA + Palmitoyl-CoA  (cytosol)
   Genes: gnl_DSMZ_unitig_0_quiver_consensus_1499749_1501008 or gnl_DSMZ_unitig_0_quiver_consensus_2292460_2293506

Genes: gnl_DSMZ_unitig_0_quiver_consensus_1499749_1501008, gnl_DSMZ_unitig_0_quiver_consensus_2292460_2293506, gnl_DSMZ_unitig_0_quiver_consensus_943198_944280, gnl_DSMZ_unitig_0_quiver_consensus_1345221_1343824, gnl_DSMZ_unitig_0_quiver_consensus_2909720_2908755, gnl_DSMZ_unitig_0_quiver_consensus_893331_894056, gnl_DSMZ_unitig_0_quiver_consensus_2367144_2365978, gnl_DSMZ_unitig_0_quiver_consensus_2391912_2390740, gnl_DSMZ_unitig_0_quiver_consensus_2676376_2675216, gnl_DSMZ_unitig_0_quiver_consensus_3282201_3283349, gnl_DSMZ_unitig_0_quiver_consensus_347821_346730, gnl_DSMZ_unitig_0_quiver_consensus_702856_704010, gnl_DSMZ_unitig_0_quiver_consensus_114985_115566